One subsystem of Hyphomicrobium (asaldivar93/cobra), a genome-scale metabolic model of an organism or community that the file does not name: 126 reactions and 275 genes.
The model file names no subsystems; reactions are grouped by the subsystem or pathway that their identifiers have in BiGG, VMH, KEGG or MetaCyc, so a group may be only a fragment of its pathway.

1. _RXN_11489_Hyum
   2 Nitric oxide [periplasm] -> Nitrogen [periplasm] + O2 [cytosol] Closed in the default model.

2. _EX_NITROGEN_MOLECULE_Hyum
   NITROGEN-MOLECULE [extracellular] <-> Nitrogen [periplasm]

3. _RXN_16650_Hyum
   C6 [cytosol] <-> CPD-17927 [periplasm] + Di trans poly cis Undecaprenyl diphosphate [periplasm]
   Genes: EG10748 or EG10605 or G7322 or G7668

4. _1852_RXN_Hyum
   Ubiquinone [intramembrane] + 2 Hydroxidodioxidosulfidosulfate(1-) [cytosol] -> Tetrathionate [cytosol] + Ubiquinol [intramembrane]
   Genes: G-9553 or G-9552

5. _DIHYDROOROTATE_DEHYDROGENASE_RXN_Hyum
   (S)-Dihydroorotate [cytosol] + Ubiquinone [intramembrane] <-> Ubiquinol [intramembrane] + Orotate [cytosol]
   Genes: EG10807 or AT5G23300

6. _L_LACTDEHYDROGFMN_RXN_Hyum
   L-Lactate [cytosol] + Ubiquinone [intramembrane] -> Ubiquinol [intramembrane] + Pyruvate [cytosol]
   Genes: EG11963

7. _EX_PYRUVATE_Hyum
   PYRUVATE [extracellular] <-> Pyruvate [cytosol]

8. _RXN_20917_Hyum
   D-Lactate [cytosol] + Ubiquinone [intramembrane] -> Ubiquinol [intramembrane] + Pyruvate [cytosol]

9. _RXN0_6373_Hyum
   D-Glucose [cytosol] + Ubiquinone [intramembrane] <-> Ubiquinol [intramembrane] + D Glucono 1 5 lactone [cytosol]
   Genes: EG10369

10. _RXN66_550_Hyum
   Ubiquinone [intramembrane] + ETF-Reduced [cytosol] <-> Ubiquinol [intramembrane] + ETF-Oxidized [cytosol] + PROTON cy [cytosol]
   Genes: HS10326

11. _RXN_9558_Hyum
   NADH [cytosol] + PROTON cy [cytosol] + a ( 2-trans-11-cis)-octadeca-2,11-dienoyl-[acyl-carrier protein] [cytosol] <-> Cis-octadec-11-enoyl-[acyl-carrier protein] (n-C18:1) [periplasm] + NAD+ [cytosol]
   Genes: EG11528

12. _NICOTINATE_DEHYDROGENASE_RXN_Hyum
   Nicotinate [cytosol] + 2 Cytochromes-C-Oxidized [periplasm] + H2O [cytosol] <-> 6-Hydroxynicotinate [cytosol] + 2 PROTON cy [cytosol] + 2 a reduced c-type cytochrome [periplasm]
   Genes: G1G01-4212 or G1G01-4213

13. _CYTOCHROME_C_OXIDASE_RXN_Hyum
   8 PROTON cy [cytosol] + O2 [cytosol] + 4 a reduced c-type cytochrome [periplasm] -> 4 PROTON pe [periplasm] + 2 H2O [cytosol] + 4 Cytochromes-C-Oxidized [periplasm]
   Genes: G-80517 or G-80518 or G-80513 or G-80514 or G-80515 or G-80516 or AT4G37830 or AT2G47380 or AT3G15640 or AT1G80230 or ATMG00730 or ATMG00160 or ATMG01360 or Q0045 or Q0250 or Q0275 or YGL187C or YNL052W or YHR051W or YMR256C or YLR395C or YDL067C or YLR038C or YGL191W or BSU14920 or BSU14910 or BSU14900 or BSU14890 or HS00026 or HS00027 or HS00028 or HS05494 or HS11312 or HS06090 or HS03462 or HS05010 or HS09158 or HS03606 or HS05498 or HS05077 or HS11040 or HS08711 or G-12464 or G-12465 or G-12466

14. _RXN_2861_Hyum
   2 Cytochromes-C-Oxidized [periplasm] + Methanol [periplasm] -> 2 a reduced c-type cytochrome [periplasm] + Formaldehyde [cytosol] + 2 PROTON cy [cytosol]
   Genes: G-2982 or G-2981 or G-2984 or G-2983 or G-2988 or G-2987

15. _METHANE_MONOOXYGENASE_RXN_Hyum
   Methane [periplasm] + NADH [cytosol] + O2 [cytosol] + PROTON cy [cytosol] -> Methanol [cytosol] + NAD+ [cytosol] + H2O [cytosol]
   Genes: G-2923 or G-2922 or G-2921 or G-2924 or G-2925 or G-2926 or G-2932 or G-2931 or G-2930 or G-2929 or G-2928 or G-2927 Closed in the default model.

16. _RXN_19739_Hyum
   3'-phosphoadenosine 5'-{3-[(3R)-4-({3-[(2-{[(2E)-4-carboxybut-2-enoyl]sulfanyl}ethyl)amino]-3-oxopropyl}amino)-3-hydroxy-2,2-dimethyl-4-oxobutyl] dihydrogen diphosphate} [cytosol] + PROTON cy [cytosol] + Sodium [cytosol] -> CO2 [cytosol] + Crotonoyl-CoA [cytosol] + Sodium [periplasm]
   Genes: G-637 or G-636 or G-635 or G-634

17. _NADH_DEHYDROG_A_RXN_Hyum
   Ubiquinone [intramembrane] + NADH [cytosol] + 5 PROTON cy [cytosol] <-> NAD+ [cytosol] + Ubiquinol [intramembrane] + 4 PROTON pe [periplasm]
   Genes: AT4G20150 or AT2G31490 or AT2G27730 or AT2G42310 or AT3G57785 or AT5G63510 or AT3G48680 or AT1G47260 or AT5G66510 or AT3G47930 or ATMG00516 or ATMG01120 or ATMG00665 or ATMG00513 or ATMG00060 or ATMG00510 or AT1G49140 or ATMG00070 or AT5G52840 or AT3G08610 or AT2G47690 or AT4G16450 or AT2G02050 or AT3G12260 or AT3G03100 or AT2G33220 or AT5G67590 or AT5G11770 or AT1G79010 or AT4G02580 or AT2G20360 or AT5G08530 or AT5G37510 or SYNPCC7942_1743 or SYNPCC7942_1344 or SYNPCC7942_1182 or SYNPCC7942_1181 or SYNPCC7942_1982 or SYNPCC7942_2234 or SYNPCC7942_0413 or SYNPCC7942_1345 or SYNPCC7942_1346 or SYNPCC7942_1180 or SYNPCC7942_1415 or SYNPCC7942_1343 or SYNPCC7942_1976 or SYNPCC7942_1977 or SYNPCC7942_2092 or SYNPCC7942_2091 or SYNPCC7942_2093 or SYNPCC7942_2094 or HS08459 or HS11253 or HS09641 or HS03332 or HS03864 or HS07258 or HS09799 or HS09048 or G66-32694 or HS08339 or HS00422 or HS00036 or HS00035 or HS00034 or HS00033 or HS00032 or HS00031 or HS00030 or HS00112 or HS05364 or HS03370 or HS16402 or HS05385 or HS06589 or HS04297 or HS09632 or HS00037 or HS05206 or G66-33023 or HS10204 or HS05539 or HS04875 or HS14193 or HS06786 or HS07466 or HS09335 or HS01908 or HS09208 or HS06175 or HS00843 or HS04271 or HS01679 or HS09306 or HS03223 or HS07729 or EG12083 or EG12084 or EG12086 or EG11774 or EG12087 or EG12089 or EG12093 or EG11773 or EG12092 or EG12091 or EG12090 or EG12088 or EG12082

18. _ATP_cy_syn_Hyum
   ADP [cytosol] + Phosphate [cytosol] + 4 PROTON pe [periplasm] -> ATP [cytosol] + H2O [cytosol] + 3 PROTON cy [cytosol]

19. _TRANS_RXN0_226_Hyum
   PROTON pe [periplasm] + N-(N-acetyl-4-O-(2-(acetylamino)-2-deoxy-beta-D-glucopyranosyl)-1,6-anhydro-beta-muramoyl)-L-alanyl-D-gamma-glutamyl-(6R)-6-carboxy-L-lysyl-D-alanine [periplasm] <-> PROTON cy [cytosol] + N-(N-acetyl-4-O-(2-(acetylamino)-2-deoxy-beta-D-glucopyranosyl)-1,6-anhydro-beta-muramoyl)-L-alanyl-D-gamma-glutamyl-(6R)-6-carboxy-L-lysyl-D-alanine [cytosol]
   Genes: EG12183

20. _EX_Pi_Hyum
   PROTON pe [periplasm] + Phosphate [extracellular] -> PROTON cy [cytosol] + Phosphate [cytosol]

21. _EX_FE_2_Hyum
   Fe2+ [extracellular] + PROTON pe [periplasm] -> Fe2+ [cytosol] + PROTON cy [cytosol]

22. _EX_NA__Hyum
   Sodium [extracellular] + PROTON pe [periplasm] -> Sodium [cytosol] + PROTON cy [cytosol]

23. _EX_MG_2_Hyum
   Magnesium [extracellular] + PROTON pe [periplasm] -> Magnesium [cytosol] + PROTON cy [cytosol]

24. _EX_CO_2_Hyum
   Co2+ [extracellular] + PROTON pe [periplasm] -> Co2+ [cytosol] + PROTON cy [cytosol]

25. _EX_CL__Hyum
   Chloride [extracellular] + PROTON pe [periplasm] -> Chloride [cytosol] + PROTON cy [cytosol]

26. _SULFITE_DEHYDROGENASE_RXN_Hyum
   2 Cytochromes-C-Oxidized [periplasm] + Sulfite [cytosol] + H2O [cytosol] -> 2 a reduced c-type cytochrome [periplasm] + 2 PROTON cy [cytosol] + Sulfate [cytosol]
   Genes: G-9518 or G-9517

27. _HAONITRO_RXN_Hyum
   Hydroxylamine [cytosol] + H2O [cytosol] + 4 Cytochromes-C-Oxidized [periplasm] -> 4 a reduced c-type cytochrome [periplasm] + 5 PROTON cy [cytosol] + Nitrite [cytosol]
   Genes: G-17991 or G-3842 or G-3841 or G-15259 or G-15258 or G-2864

28. _TRANS_RXN0_239_Hyum
   Nitrate [periplasm] + Nitrite [cytosol] <-> Nitrate [cytosol] + Nitrite [periplasm]
   Genes: EG10642 or EG12153

29. _RXN_11236_Hyum
   Nitrate [cytosol] + Ubiquinol [intramembrane] -> Ubiquinone [intramembrane] + Nitrite [cytosol] + H2O [cytosol]
   Genes: G-252 or G-251 or G-10240 Closed in the default model.

30. _11022_RXN_Hyum
   2 Cytochromes-C-Oxidized [periplasm] + Ubiquinol [intramembrane] -> Ubiquinone [intramembrane] + 2 a reduced c-type cytochrome [periplasm] + 4 PROTON pe [periplasm]
   Genes: GQT-5779 or GQT-5777 or GQT-5778 or GQT-5776 or AT3G02090 or AT1G51980 or AT5G13430 or AT3G27240 or ATMG00220 or G-15262 or G3O-31243 or HS00029 or HS11349 or HS09867 or HS00277 or HS06753 or HS10708 or HS08128 or HS09077 or HS15855 or HS05111

31. _EX_CH4_Hyum
   Methane [extracellular] <-> Methane [periplasm]

32. _RXN_12219_Hyum
   Methane [periplasm] + Ubiquinol [intramembrane] + O2 [cytosol] -> Ubiquinone [intramembrane] + Methanol [periplasm] + H2O [periplasm]
   Genes: G-2941 or G-2943 or G-2945 Closed in the default model.

33. _EX_METOH_1_Hyum
   Methanol [periplasm] -> Methanol [cytosol]

34. _EX_METOH_Hyum
   Methanol [extracellular] -> Methanol [periplasm]

35. _EX_O2_Hyum
   O2 [extracellular] <-> O2 [cytosol]

36. _EX_NO3_1_Hyum
   Nitrate [extracellular] <-> Nitrate [periplasm]

37. _EX_NO3_Hyum
   Nitrate [periplasm] + ATP [cytosol] + H2O [cytosol] -> Nitrate [cytosol] + ADP [cytosol] + Phosphate [cytosol] + PROTON cy [cytosol]

38. _EX_SO4_Hyum
   Sulfate [extracellular] + ATP [cytosol] + H2O [cytosol] -> Sulfate [cytosol] + ADP [cytosol] + Phosphate [cytosol] + PROTON cy [cytosol]

39. _DALA_Hyum
   D-Alanine [periplasm] <-> D-Alanine [cytosol]

40. _starch_Hyum
   cyclodextrin [extracellular] <-> cyclodextrin [cytosol]

41. _TRANS_RXN_161_Hyum
   Hpr-pi-phospho-L-histidines [cytosol] + Galactitol [periplasm] -> Galactitol 1-phosphate [cytosol] + Hpr-Histidine [cytosol]
   Genes: EG12414 or EG12415 or EG12416

42. _RXN_18028_Hyum
   Teichoic-P-Gro-Glc [cytosol] + ATP [cytosol] + H2O [cytosol] -> Teichoic-P-Gro-Glc [periplasm] + ADP [cytosol] + Phosphate [cytosol] + PROTON cy [cytosol]
   Genes: BSU35710 or BSU35700

43. _63216_RXN_Hyum
   1-Phosphatidyl-2-O-D-Ala-Glycerol [periplasm] + Teichoic-P-Gro-Glc [periplasm] <-> 4-O-[{2-D-alanyl-(2R)-glycerophospho}n-((2R)-glycerylphospho)]-N-acetyl-beta-D-mannosaminyl-(1->4)-N-acetyl-alpha-D-glucosaminyl-diphospho-ditrans,octacis-undecaprenol [periplasm] + 1,2-diacyl-sn-glycero-3-phospho-(1'-sn-glycerol) [cytosol]
   Genes: BSU38510

44. _TEICHOICSYN8_RXN_Hyum
   C6 [cytosol] + 4-O-[{2-D-alanyl-(2R)-glycerophospho}n-((2R)-glycerylphospho)]-N-acetyl-beta-D-mannosaminyl-(1->4)-N-acetyl-alpha-D-glucosaminyl-diphospho-ditrans,octacis-undecaprenol [periplasm] + H2O [periplasm] -> (2Z,6Z,10Z,14Z,18Z,22Z,26Z,30Z,34E,38E)-3,7,11,15,19,23,27,31,35,39,43-undecamethyltetratetraconta-2,6,10,14,18,22,26,30,34,38,42-undecaen-1-yl phosphate [cytosol] + Gro-P-Teichoic-peptidoglycan [periplasm] + 2 PROTON pe [periplasm] + Di trans poly cis Undecaprenyl diphosphate [periplasm]
   Genes: BSU35840 or BSU35650 or BSU35520

45. _RXN_18013_Hyum
   D-Ala-DltC [cytosol] + 1,2-diacyl-sn-glycero-3-phospho-(1'-sn-glycerol) [cytosol] -> 1-Phosphatidyl-2-O-D-Ala-Glycerol [periplasm] + D-alanine-carrier-protein [cytosol]
   Genes: G-44675 or BSU38530 or G-44692 or G-44722

46. _RXN1G_474_Hyum
   ATP [cytosol] + CPD1G-1354 [cytosol] + H2O [cytosol] -> ADP [cytosol] + CPD1G-1354 [periplasm] + Phosphate [cytosol] + PROTON cy [cytosol]
   Genes: G185E-5445

47. _RXN1G_473_Hyum
   ATP [cytosol] + CPD1G-1353 [cytosol] + H2O [cytosol] -> ADP [cytosol] + CPD1G-1353 [periplasm] + Phosphate [cytosol] + PROTON cy [cytosol]
   Genes: G185E-5445

48. _RXN1G_472_Hyum
   ATP [cytosol] + CPD1G-1346 [cytosol] + H2O [cytosol] -> ADP [cytosol] + CPD1G-1346 [periplasm] + Phosphate [cytosol] + PROTON cy [cytosol]
   Genes: G185E-5445

49. _RXN1G_470_Hyum
   ATP [cytosol] + CPD1G-1345 [cytosol] + H2O [cytosol] -> ADP [cytosol] + CPD1G-1345 [periplasm] + Phosphate [cytosol] + PROTON cy [cytosol]
   Genes: G185E-5445

50. _RXN1G_137_Hyum
   ATP [cytosol] + CPD1G-1344 [cytosol] + H2O [cytosol] -> ADP [cytosol] + CPD1G-1344 [periplasm] + Phosphate [cytosol] + PROTON cy [cytosol]
   Genes: G185E-5445

51. _EX_L_ALPHA_ALANINE_Hyum
   L-ALPHA-ALANINE [extracellular] <-> L-Alanine [cytosol]

52. _EX_ARG_Hyum
   ARG [extracellular] <-> L-Arginine [cytosol]

53. _EX_ASN_Hyum
   ASN [extracellular] <-> L-Asparagine [cytosol]

54. _EX_L_ASPARTATE_Hyum
   L-ASPARTATE [extracellular] <-> 1-deoxy-1-(N6-lysino)-D-fructose [cytosol]

55. _EX_CYS_Hyum
   CYS [extracellular] <-> L-Cysteine [cytosol]

56. _EX_GLT_Hyum
   GLT [extracellular] <-> L-Glutamate [cytosol]

57. _EX_GLN_Hyum
   GLN [extracellular] <-> L-Glutamine [cytosol]

58. _EX_HIS_Hyum
   HIS [extracellular] <-> L-Histidine [cytosol]

59. _EX_GLY_Hyum
   GLY [extracellular] <-> Glycine [cytosol]

60. _GLY_Hyum
   Glycine [cytosol] <-> Glycine [periplasm]

61. _EX_ILE_Hyum
   ILE [extracellular] <-> L-Isoleucine [cytosol]

62. _EX_LEU_Hyum
   LEU [extracellular] <-> L-Leucine [cytosol]

63. _EX_LYS_Hyum
   LYS [extracellular] <-> L-Lysine [cytosol]

64. _EX_PHE_Hyum
   PHE [extracellular] <-> L-Phenylalanine [cytosol]

65. _EX_PRO_Hyum
   PRO [extracellular] <-> L-Proline [cytosol]

66. _EX_SER_Hyum
   SER [extracellular] <-> L-Serine [cytosol]

67. _EX_THR_Hyum
   THR [extracellular] <-> L-Threonine [cytosol]

68. _EX_TRP_Hyum
   TRP [extracellular] <-> L-Tryptophan [cytosol]

69. _EX_TYR_Hyum
   TYR [extracellular] <-> L-Tyrosine [cytosol]

70. _EX_VAL_Hyum
   VAL [extracellular] <-> L-Valine [cytosol]

71. _EX_RIBOSE_5P_Hyum
   RIBOSE-5P [extracellular] <-> D-Ribose 5-phosphate [cytosol]

72. _EX_FRUCTOSE_16_DIPHOSPHATE_Hyum
   FRUCTOSE-16-DIPHOSPHATE [extracellular] <-> 1,6-di-O-phosphono-beta-D-fructofuranose [cytosol]

73. _EX_FRUCTOSE_6P_Hyum
   FRUCTOSE-6P [extracellular] <-> Beta-D-Fructose 6-phosphate [cytosol]

74. _EX_GAP_Hyum
   GAP [extracellular] <-> Glyceraldehyde 3-phosphate [cytosol]

75. _EX_CPD_2961_Hyum
   CPD-2961 [extracellular] <-> 6-Phospho-D-gluconate [cytosol]

76. _EX_2_KETO_3_DEOXY_6_P_GLUCONATE_Hyum
   2-KETO-3-DEOXY-6-P-GLUCONATE [extracellular] <-> 2-Dehydro-3-deoxy-D-gluconate 6-phosphate [cytosol]

77. _EX_G3P_Hyum
   G3P [extracellular] <-> 3-Phospho-D-glycerate [cytosol]

78. _EX_PHOSPHO_ENOL_PYRUVATE_Hyum
   PHOSPHO-ENOL-PYRUVATE [extracellular] <-> Phosphoenolpyruvate [cytosol]

79. _EX_ACETYL_COA_Hyum
   ACETYL-COA [extracellular] <-> Acetyl-CoA [cytosol]

80. _EX_SUC_Hyum
   SUC [extracellular] <-> Succinate [cytosol]

81. _R601_RXN_Hyum
   Fumarate [cytosol] + Menaquinol [intramembrane] <-> Menaquinone [intramembrane] + Succinate [cytosol]
   Genes: EG10330 or EG10331 or EG10332 or EG10333 or HP0193 or HP0192 or HP0191

82. _RXNI_3_Hyum
   L-Malate [cytosol] + Menaquinone [intramembrane] -> Menaquinol [intramembrane] + Oxaloacetate [cytosol]
   Genes: HP0086

83. _EX_Menaquinols_Hyum
   Menaquinols [extracellular] <-> Menaquinol [intramembrane]

84. _RXN0_6259_Hyum
   3 Menaquinone [intramembrane] + Protoporphyrinogen IX [cytosol] -> Protoporphyrin [cytosol] + 3 Menaquinol [intramembrane]
   Genes: EG11485

85. _SUCCINATE_DEHYDROGENASE_UBIQUINONE_RXN_Hyum
   Succinate [cytosol] + Ubiquinone [intramembrane] -> Ubiquinol [intramembrane] + Fumarate [cytosol]
   Genes: EG10934 or EG10933 or EG10932 or EG10931 or YDR178W or YKL141W or YKL148C or YLL041C or HS04095 or HS01106 or HS07690 or HS07014 or AT5G66760 or AT5G40650 or AT5G09600 or AT4G32210 or AT2G46505 or AT1G47420 or AT1G08480 or AT5G62575 or AT3G47833 or AT2G46390

86. _EX_FUM_Hyum
   FUM [extracellular] <-> Fumarate [cytosol]

87. _EX_MAL_Hyum
   MAL [extracellular] <-> L-Malate [cytosol]

88. _MALATE_DEHYDROGENASE_ACCEPTOR_RXN_Hyum
   L-Malate [cytosol] + Ubiquinone [intramembrane] -> Ubiquinol [intramembrane] + Oxaloacetate [cytosol]
   Genes: EG12069

89. _EX_CIT_Hyum
   CIT [extracellular] <-> Citrate [cytosol]

90. _EX_GLYCERATE_Hyum
   GLYCERATE [extracellular] <-> (R)-Glycerate [cytosol]

91. _EX_PPI_Hyum
   PPI [extracellular] <-> Diphosphate [cytosol]

92. _EX_THIAMINE_PYROPHOSPHATE_Hyum
   THIAMINE-PYROPHOSPHATE [extracellular] <-> Thiamine diphosphate [cytosol]

93. _EX_RIBOFLAVIN_Hyum
   RIBOFLAVIN [extracellular] <-> Riboflavin [cytosol]

94. _EX_ADENOSYLCOBALAMIN_Hyum
   ADENOSYLCOBALAMIN [extracellular] <-> Adenosylcobalamin [cytosol]

95. _EX_Ubiquinols_Hyum
   Ubiquinols [extracellular] <-> Ubiquinol [intramembrane]

96. _EX_CO_A_Hyum
   CO-A [extracellular] <-> CoA [cytosol]

97. _EX_FMN_Hyum
   FMN [extracellular] <-> FMN [cytosol]

98. _EX_10_FORMYL_THF_Hyum
   10-FORMYL-THF [extracellular] <-> 10-Formyltetrahydrofolate [cytosol]

99. _EX_FAD_Hyum
   FAD [extracellular] <-> FAD [cytosol]

100. _EX_GLUTATHIONE_Hyum
   GLUTATHIONE [extracellular] <-> Reduced glutathione [cytosol]

101. _EX_2_OCTAPRENYLPHENOL_Hyum
   2-OCTAPRENYLPHENOL [extracellular] <-> 2-Octaprenylphenol [cytosol]

102. _EX_METHYLENE_THF_Hyum
   METHYLENE-THF [extracellular] <-> 5,10-Methylenetetrahydrofolate [cytosol]

103. _EX_PYRIDOXAL_PHOSPHATE_Hyum
   PYRIDOXAL_PHOSPHATE [extracellular] <-> Pyridoxal 5'-phosphate [cytosol]

104. _EX_S_ADENOSYLMETHIONINE_Hyum
   S-ADENOSYLMETHIONINE [extracellular] <-> (S)-S-adenosyl-L-methionine [cytosol]

105. _ADOMET_DMK_METHYLTRANSFER_RXN_Hyum
   2-Demethylmenaquinol 8 [cytosol] + (S)-S-adenosyl-L-methionine [cytosol] -> S-Adenosyl-L-homocysteine [cytosol] + PROTON cy [cytosol] + Menaquinol [intramembrane]
   Genes: EG11473

106. _DHHB_MELTRANSFER_RXN_Hyum
   2-Octaprenyl-3-methyl-5-hydroxy-6-methoxy-1,4-benzoquinol [cytosol] + (S)-S-adenosyl-L-methionine [cytosol] -> S-Adenosyl-L-homocysteine [cytosol] + Ubiquinol [intramembrane] + PROTON cy [cytosol]

107. _EX_THF_Hyum
   THF [extracellular] <-> 5,6,7,8-Tetrahydrofolate [cytosol]

108. _EX_PROTOHEME_Hyum
   PROTOHEME [extracellular] <-> Protoheme [cytosol]

109. _EX_GDP_MANNOSE_Hyum
   GDP-MANNOSE [extracellular] <-> GDP-D-mannose [cytosol]

110. _EX_Glycogens_Hyum
   Glycogens [extracellular] <-> Glycogen [cytosol]

111. _EX_SUCROSE_Hyum
   SUCROSE [extracellular] <-> Sucrose [cytosol]

112. _EX_HYDROGEN_MOLECULE_Hyum
   HYDROGEN-MOLECULE [extracellular] <-> H2 [cytosol]

113. _EX_ETOH_Hyum
   ETOH [extracellular] <-> Ethanol [cytosol]

114. _EX_PROPIONATE_Hyum
   PROPIONATE [extracellular] <-> CH3-CH2-COO(-) [cytosol]

115. _EX_PROPANE_1_2_DIOL_Hyum
   PROPANE-1-2-DIOL [extracellular] <-> (S)-Propane-1,2-diol [cytosol]

116. _EX_CPD_10353_Hyum
   CPD-10353 [extracellular] <-> R Acetoin [cytosol]

117. _EX_BUTANEDIOL_Hyum
   BUTANEDIOL [extracellular] <-> (2R,3R)-butane-2,3-diol [cytosol]

118. _EX_BUTANOL_Hyum
   BUTANOL [extracellular] <-> 1-Butanol [cytosol]

119. _EX_ACETONE_Hyum
   ACETONE [extracellular] <-> Acetone [cytosol]

120. _EX_FORMATE_Hyum
   FORMATE [extracellular] <-> Formate [cytosol]

121. _EX_CARBON_DIOXIDE_Hyum
   CARBON-DIOXIDE [extracellular] <-> CO2 [cytosol]

122. _EX_ACET_Hyum
   ACET [extracellular] <-> Acetate [cytosol]

123. _EX_BUTYRIC_ACID_Hyum
   BUTYRIC_ACID [extracellular] <-> 1-butanoate [cytosol]

124. _EX_CARBON_MONOXIDE_Hyum
   CARBON-MONOXIDE [extracellular] <-> Carbon monoxide [cytosol]

125. _EX_PUTRESCINE_Hyum
   PUTRESCINE [extracellular] <-> Putrescine [cytosol]

126. _EX_Poly_Hydroxybutyrate_Hyum
   Poly-Hydroxybutyrate [extracellular] <-> PHB [cytosol]

Genes: EG11528, EG10748, EG10605, G7322, G7668, BSU38510, G-2941, G-2943, G-2945, G-2982, G-2981, G-2984, G-2983, G-2988, G-2987, G-9518, G-9517, G1G01-4212, G1G01-4213, G-9553, G-9552, HP0086, BSU35840, BSU35650, BSU35520, EG11473, G-2923, G-2922, G-2921, G-2924, G-2925, G-2926, G-2932, G-2931, G-2930, G-2929, G-2928, G-2927, EG12069, EG10807, AT5G23300, EG11963, EG11485, G-17991, G-3842, G-3841, G-15259, G-15258, G-2864, EG10330, EG10331, EG10332, EG10333, HP0193, HP0192, HP0191, EG10369, G-252, G-251, G-10240, G-637, G-636, G-635, G-634, GQT-5779, GQT-5777, GQT-5778, GQT-5776, AT3G02090, AT1G51980, AT5G13430, AT3G27240, ATMG00220, G-15262, G3O-31243, HS00029, HS11349, HS09867, HS00277, HS06753, HS10708, HS08128, HS09077, HS15855, HS05111, EG10934, EG10933, EG10932, EG10931, YDR178W, YKL141W, YKL148C, YLL041C, HS04095, HS01106, HS07690, HS07014, AT5G66760, AT5G40650, AT5G09600, AT4G32210, AT2G46505, AT1G47420, AT1G08480, AT5G62575, AT3G47833, AT2G46390, G-80517, G-80518, G-80513, G-80514, G-80515, G-80516, AT4G37830, AT2G47380, AT3G15640, AT1G80230, ATMG00730, ATMG00160, ATMG01360, Q0045, Q0250, Q0275, YGL187C, YNL052W, YHR051W, YMR256C, YLR395C, YDL067C, YLR038C, YGL191W, BSU14920, BSU14910, BSU14900, BSU14890, HS00026, HS00027, HS00028, HS05494, HS11312, HS06090, HS03462, HS05010, HS09158, HS03606, HS05498, HS05077, HS11040, HS08711, G-12464, G-12465, G-12466, AT4G20150, AT2G31490, AT2G27730, AT2G42310, AT3G57785, AT5G63510, AT3G48680, AT1G47260, AT5G66510, AT3G47930, ATMG00516, ATMG01120, ATMG00665, ATMG00513, ATMG00060, ATMG00510, AT1G49140, ATMG00070, AT5G52840, AT3G08610, AT2G47690, AT4G16450, AT2G02050, AT3G12260, AT3G03100, AT2G33220, AT5G67590, AT5G11770, AT1G79010, AT4G02580, AT2G20360, AT5G08530, AT5G37510, SYNPCC7942_1743, SYNPCC7942_1344, SYNPCC7942_1182, SYNPCC7942_1181, SYNPCC7942_1982, SYNPCC7942_2234, SYNPCC7942_0413, SYNPCC7942_1345, SYNPCC7942_1346, SYNPCC7942_1180, SYNPCC7942_1415, SYNPCC7942_1343, SYNPCC7942_1976, SYNPCC7942_1977, SYNPCC7942_2092, SYNPCC7942_2091, SYNPCC7942_2093, SYNPCC7942_2094, HS08459, HS11253, HS09641, HS03332, HS03864, HS07258, HS09799, HS09048, G66-32694, HS08339, HS00422, HS00036, HS00035, HS00034, HS00033, HS00032, HS00031, HS00030, HS00112, HS05364, HS03370, HS16402, HS05385, HS06589, HS04297, HS09632, HS00037, HS05206, G66-33023, HS10204, HS05539, HS04875, HS14193, HS06786, HS07466, HS09335, HS01908, HS09208, HS06175, HS00843, HS04271, HS01679, HS09306, HS03223, HS07729, EG12083, EG12084, EG12086, EG11774, EG12087, EG12089, EG12093, EG11773, EG12092, EG12091, EG12090, EG12088, EG12082, HS10326, EG12183, EG12414, EG12415, EG12416, EG10642, EG12153, BSU35710, BSU35700, G185E-5445, G-44675, BSU38530, G-44692, G-44722

Subsystem: Transport